A KEGG organism pathway
Organism: Pseudomonas sp. MM213 (Prokaryotes > Bacteria > other Gammaproteobacteria > Pseudomonas)
Derived from the reference map by orthology, which does not show that the pathway is active here.
Only part of this genome's gene assignments is listed here.

## Reactions
* Phenylacetic acid => Phenylacetyl-CoA. ATP + Phenylacetic acid + CoA <=> AMP + Diphosphate + Phenylacetyl-CoA (R02539, EC 6.2.1.30). Catalysed by phenylacetate-CoA ligase: paaF (K5R88_11750).
* Phenylacetyl-CoA => 2-(1,2-Epoxy-1,2-dihydrophenyl)acetyl-CoA. Phenylacetyl-CoA + Oxygen + NADPH + H+ <=> 2-(1,2-Epoxy-1,2-dihydrophenyl)acetyl-CoA + H2O + NADP+ (R09838, EC 1.14.13.149). Catalysed by ring-1,2-phenylacetyl-CoA epoxidase subunit PaaA: paaA (K5R88_11760); ring-1,2-phenylacetyl-CoA epoxidase subunit PaaB: paaB (K5R88_11765); ring-1,2-phenylacetyl-CoA epoxidase subunit PaaD: paaJ (K5R88_11775); ring-1,2-phenylacetyl-CoA epoxidase subunit PaaE: paaK (K5R88_11780).
* 2-(1,2-Epoxy-1,2-dihydrophenyl)acetyl-CoA <=> 2-Oxepin-2(3H)-ylideneacetyl-CoA (R09837, EC 5.3.3.18). Catalysed by 2-(1,2-epoxy-1,2-dihydrophenyl)acetyl-CoA isomerase: paaG (K5R88_11730).
* 3-Oxo-5,6-dehydrosuberyl-CoA => 5-Carboxy-2-pentenoyl-CoA. 3-Oxo-5,6-dehydrosuberyl-CoA + CoA <=> 5-Carboxy-2-pentenoyl-CoA + Acetyl-CoA (R09839, EC 2.3.1.223). Catalysed by 2-(1,2-epoxy-1,2-dihydrophenyl)acetyl-CoA isomerase: paaG.
* Phenylpyruvate <=> L-Phenylalanine. L-Phenylalanine + 2-Oxoglutarate <=> Phenylpyruvate + L-Glutamate (R00694, EC 2.6.1.9). Catalysed by histidinol-phosphate aminotransferase: hisC (K5R88_25480), hisC (K5R88_29775).
* D-Phenylalanine => Phenylpyruvate. D-Phenylalanine + H2O + Quinone <=> Phenylpyruvate + Ammonia + Hydroquinone (R01374, EC 1.4.5.1). Catalysed by D-amino-acid dehydrogenase: dadA (K5R88_20150).
* L-Phenylalanine => 2-Phenylacetamide. L-Phenylalanine + Oxygen <=> 2-Phenylacetamide + CO2 (R00698, EC 1.11.1.21). Catalysed by catalase-peroxidase: katG (K5R88_09345).
* Phenethylamine <=> Phenylacetaldehyde. Phenethylamine + Oxygen + H2O <=> Phenylacetaldehyde + Ammonia + Hydrogen peroxide (R02613, EC 1.4.3.21). Catalysed by primary-amine oxidase: tynA (K5R88_11705).
* L-Phenylalanine => L-Tyrosine. Tetrahydrobiopterin + L-Phenylalanine + Oxygen <=> Dihydrobiopterin + L-Tyrosine + H2O (R01795, EC 1.14.16.1). Catalysed by phenylalanine-4-hydroxylase: phhA (K5R88_28915).

The pathway described above: Phenylalanine metabolism - Pseudomonas sp. MM213
KEGG pathway psmd00360
Class: Metabolism > Amino acid metabolism
